Thiamine metabolism in Helicobacter pylori OK310
Subsystem of Path2Models BMID000000142430, a genome-scale metabolic model of Helicobacter pylori OK310. It holds 10 reactions and 7 genes.
The model assigns no subsystems; reactions are grouped by the KEGG pathway of their KEGG reaction, so a group may be only a fragment of its pathway. Arrows are two-way because the pipeline did not curate directions.

1. ATP:thiamine-diphosphate phosphotransferase (MNXR55955_i), EC 2.7.4.15, 2.7.6.2
   Thiamin triphosphate + ADP ⇌ ATP + Thiamine diphosphate  (intracellular)
   Genes: HPOK310_1180
   KEGG R00616

2. ATP:thiamine diphosphotransferase (MNXR59170_i), EC 2.7.6.2
   H(+) + AMP + Thiamine diphosphate ⇌ ATP + Thiamine  (intracellular)
   Genes: HPOK310_1180
   KEGG R00619

3. Thiamin hydrolase (MNXR59331_i), EC 3.5.99.2
   H2O + Thiamine ⇌ H(+) + 4-amino-5-hydroxymethyl-2-methylpyrimidine + 5-(2-hydroxyethyl)-4-methylthiazole  (intracellular)
   Genes: HPOK310_1178
   KEGG R02133

4. ATP:4-amino-5-hydroxymethyl-2-methylpyrimidine 5-phosphotransferase (MNXR2985_i), EC 2.7.1.49
   H(+) + ADP + 4-amino-2-methyl-5-phosphonatomethylpyrimidine(2-) ⇌ ATP + 4-amino-5-hydroxymethyl-2-methylpyrimidine  (intracellular)
   Genes: HPOK310_0501
   KEGG R03471

5. ATP:4-methyl-5-(2-hydroxyethyl)-thiazole 2-phosphotransferase (MNXR2946_i), EC 2.7.1.50
   H(+) + ADP + 4-methyl-5-(2-phosphonatooxyethyl)thiazole(2-) ⇌ ATP + 5-(2-hydroxyethyl)-4-methylthiazole  (intracellular)
   Genes: HPOK310_0500
   KEGG R04448

6. Thiamin-triphosphate phosphohydrolase (MNXR55944_i), EC 3.6.1.28
   Thiamin triphosphate + H2O ⇌ H(+) + Thiamine diphosphate + phosphate  (intracellular)
   Genes: HPOK310_1180
   KEGG R00618

7. L-cysteine:[ThiI] sulfurtransferase (MNXR48815_i), EC 2.8.1.7
   L-cysteine zwitterion + [Enzyme]-cysteine ⇌ L-alanine zwitterion + [Enzyme]-S-sulfanylcysteine  (intracellular)
   Genes: HPOK310_0226
   KEGG R07460

8. ATP:4-amino-2-methyl-5-phosphomethylpyrimidine phosphotransferase (MNXR55840_i), EC 2.7.4.7
   2-Methyl-4-amino-5-hydroxymethylpyrimidine diphosphate + ADP ⇌ ATP + 4-amino-2-methyl-5-phosphonatomethylpyrimidine(2-)  (intracellular)
   Genes: HPOK310_0501
   KEGG R04509

9. 2-methyl-4-amino-5-hydroxymethylpyrimidine-diphosphate:4-methyl-5-(2-phosphoethyl)-thiazole 2-methyl-4-aminopyridine-5-methenyltransferase (MNXR55960_i), EC 2.5.1.3
   H(+) + 2-Methyl-4-amino-5-hydroxymethylpyrimidine diphosphate + 4-methyl-5-(2-phosphonatooxyethyl)thiazole(2-) ⇌ diphosphate(3-) + thiamine(1+) monophosphate(2-)  (intracellular)
   Genes: HPOK310_0502
   KEGG R03223

10. 1-Deoxy-D-xylulose-5-phosphate pyruvate-lyase (carboxylating) (MNXR1819_i), EC 2.2.1.7
   H(+) + pyruvate + D-glyceraldehyde 3-phosphate ⇌ CO(2) + 1-deoxy-D-xylulose 5-phosphate(2-)  (intracellular)
   Genes: HPOK310_0356
   KEGG R05636